Carbon fixation in photosynthetic organisms in Gardnerella vaginalis
Subsystem of 2702.466 (emmamglass/bacterialvaginosis_interactions), a genome-scale metabolic model of Gardnerella vaginalis. It holds 3 reactions and 4 genes.
The model file names no subsystems; reactions are grouped by the subsystem or pathway that their identifiers have in BiGG, VMH, KEGG or MetaCyc, so a group may be only a fragment of its pathway.
Gene identifiers with a prefix, such as apv:Apar_0129, appear to be sequence matches in KEGG and can belong to other species.

1. Transketolase, Putative (rxn31366_c), EC 2.2.1.1
   D-fructose-6-phosphate + Glyceraldehyde3-phosphate ⇌ D-Erythrose4-phosphate + D-Xylulose5-phosphate  (cytosol)
   Genes: apv:Apar_0129

2. Sedoheptulose 1,7-Bisphosphate D-Glyceraldehyde-3-Phosphate-Lyase (rxn31868_c), EC 4.1.2.-, 4.1.2.13
   Glycerone-phosphate + D-Erythrose4-phosphate ⇌ Sedoheptulose 1,7-bisphosphate  (cytosol)
   Genes: gvg:HMPREF0421_20056

3. D-fructose-6-phosphate D-erythrose-4-phosphate-lyase (adding phosphate, acetyl-phosphate-forming) (rxn15060_c), EC 4.1.2.22
   6-O-phosphonato-beta-D-fructofuranose + Phosphate → H2O + Acetylphosphate + D-Erythrose4-phosphate  (cytosol)
   Genes: gva:HMPREF0424_0625 or gvg:HMPREF0421_20576